One subsystem of KBase model GCF_001042675.1, a genome-scale metabolic model of Parascardovia denticolens DSM 10105 = JCM 12538: 33 reactions and 30 genes.
The model file names no subsystems; reactions are grouped by the subsystem or pathway that their identifiers have in BiGG, VMH, KEGG or MetaCyc, so a group may be only a fragment of its pathway.

1. ATP:AMP phosphotransferase, EC 2.7.4.3
   ATP + AMP + H+ ⇌ 2 ADP  (cytosol)
   Genes: PSDT_RS06690
   KEGG R00127

2. 1-(5-Phospho-D-ribosyl)-5-amino-4-imidazolecarboxylate carboxy-lyase, EC 4.1.1.21
   H+ + 5'-Phosphoribosyl-4-carboxy-5-aminoimidazole → CO2 + AIR  (cytosol)
   Genes: (PSDT_RS03070 and PSDT_RS03065) or PSDT_RS03070 or PSDT_RS03065
   KEGG R04209

3. 2-(Formamido)-N1-(5-phosphoribosyl)acetamidine cyclo-ligase (ADP-forming), EC 6.3.3.1
   ATP + 5'-Phosphoribosylformylglycinamidine ⇌ ADP + Phosphate + H+ + AIR  (cytosol)
   Genes: PSDT_RS03105
   KEGG R04208

4. 2'-Deoxyguanosine 5'-triphosphate:oxydized-thioredoxin 2'-oxidoreductase, EC 1.17.4.2
   GTP + trdrd → H2O + dGTP + trdox  (cytosol)
   Genes: PSDT_RS07105
   KEGG R02020

5. dGTP triphosphohydrolase, EC 3.1.5.1
   H2O + dGTP ⇌ Deoxyguanosine + Triphosphate  (cytosol)
   Genes: PSDT_RS03180
   KEGG R01856

6. ATP:deoxyguanosine 5'-phosphotransferase, EC 2.7.1.113
   ATP + Deoxyguanosine ⇌ ADP + H+ + dGMP  (cytosol)
   Genes: PSDT_RS05850
   KEGG R01967

7. ATP:(d)GMP phosphotransferase, EC 2.7.4.12, 2.7.4.8
   ATP + H+ + dGMP ⇌ ADP + dGDP  (cytosol)
   Genes: PSDT_RS06150
   KEGG R02090

8. rxn04457
   5-Hydroxy-2-oxo-4-ureido-2,5-dihydro-1H-imidazole-5-carboxylate → CO2 + (R)-Allantoin  (cytosol)
   KEGG R06605

9. Adenosine ribohydrolase, EC 3.2.2.1, 3.2.2.7, 3.2.2.8
   H2O + Adenosine ⇌ D-Ribose + Adenine  (cytosol)
   Genes: PSDT_RS06965 and PSDT_RS05290 and PSDT_RS02835
   KEGG R01245

10. Xanthosine ribohydrolase, EC 3.2.2.1, 3.2.2.8
   H2O + Xanthosine ⇌ D-Ribose + XAN  (cytosol)
   Genes: PSDT_RS06965 and PSDT_RS05290 and PSDT_RS02835
   KEGG R02143

11. Inosine ribohydrolase, EC 3.2.2.1, 3.2.2.2, 3.2.2.8
   H2O + Inosine ⇌ D-Ribose + HYXN  (cytosol)
   Genes: PSDT_RS06965 and PSDT_RS05290 and PSDT_RS02835
   KEGG R01770

12. Guanosine ribohydrolase, EC 3.2.2.1, 3.2.2.8
   H2O + Guanosine ⇌ D-Ribose + Guanine  (cytosol)
   Genes: PSDT_RS06965 and PSDT_RS05290 and PSDT_RS02835
   KEGG R01677

13. GMP:diphosphate 5-phospho-alpha-D-ribosyltransferase, EC 2.4.2.22, 2.4.2.7, 2.4.2.8
   PPi + H+ + GMP ⇌ PRPP + Guanine  (cytosol)
   Genes: PSDT_RS05705
   KEGG R01229

14. IMP:diphosphate phospho-D-ribosyltransferase, EC 2.4.2.8
   PRPP + HYXN → PPi + H+ + IMP  (cytosol)
   Genes: PSDT_RS05705
   KEGG R01132

15. IMP:L-aspartate ligase (GDP-forming), EC 6.3.4.4
   GTP + L-Aspartate + IMP → Phosphate + GDP + 2 H+ + Adenylosuccinate  (cytosol)
   Genes: PSDT_RS00435
   KEGG R01135

16. N6-(1,2-dicarboxyethyl)AMP AMP-lyase (fumarate-forming), EC 4.3.2.2
   Adenylosuccinate ⇌ AMP + Fumarate  (cytosol)
   Genes: PSDT_RS02290
   KEGG R01083

17. 1-(5'-Phosphoribosyl)-5-amino-4-(N-succinocarboxamide)-imidazole AMP-lyase, EC 4.3.2.2
   SAICAR ⇌ H+ + Fumarate + AICAR  (cytosol)
   Genes: PSDT_RS02290
   KEGG R04559

18. 10-Formyltetrahydrofolate:5'-phosphoribosyl-5-amino-4-imidazolecarboxamide formyltransferase, EC 2.1.2.3
   10-Formyltetrahydrofolate + AICAR ⇌ Tetrahydrofolate + FAICAR  (cytosol)
   Genes: PSDT_RS04080
   KEGG R04560

19. IMP 1,2-hydrolase (decyclizing), EC 2.1.2.3, 3.5.4.10
   H2O + IMP ⇌ FAICAR  (cytosol)
   Genes: PSDT_RS04080
   KEGG R01127

20. IMP:NAD+ oxidoreductase, EC 1.1.1.205
   H2O + NAD + IMP ⇌ NADH + H+ + XMP  (cytosol)
   Genes: PSDT_RS05460 and PSDT_RS03935
   KEGG R01130

21. Xanthosine-5'-phosphate:L-glutamine amido-ligase (AMP-forming), EC 6.3.5.2
   H2O + ATP + L-Glutamine + XMP → PPi + AMP + L-Glutamate + 3 H+ + GMP  (cytosol)
   Genes: PSDT_RS04670 and PSDT_RS01895
   KEGG R01231

22. ATP:GMP phosphotransferase, EC 2.7.4.8
   ATP + H+ + GMP ⇌ ADP + GDP  (cytosol)
   Genes: PSDT_RS06150
   KEGG R00332

23. AMP:diphosphate phospho-D-ribosyltransferase, EC 2.4.2.7, 2.4.2.8
   PRPP + Adenine → PPi + AMP + H+  (cytosol)
   Genes: PSDT_RS04090
   KEGG R00190

24. 5-phosphoribosylamine:diphosphate phospho-alpha-D-ribosyltransferase (glutamate-amidating), EC 2.4.2.14
   H2O + L-Glutamine + PRPP → PPi + L-Glutamate + H+ + 5-Phosphoribosylamine  (cytosol)
   Genes: PSDT_RS03110
   KEGG R01072

25. 5-Phospho-D-ribosylamine:glycine ligase (ADP-forming), EC 6.3.4.13
   ATP + Glycine + 5-Phosphoribosylamine → ADP + Phosphate + H+ + GAR  (cytosol)
   Genes: PSDT_RS03100
   KEGG R04144

26. XMP:pyrophosphate phosphoribosyltransferase, EC 2.4.2.22, 2.4.2.8
   PRPP + XAN → PPi + H+ + XMP  (cytosol)
   Genes: PSDT_RS05705 or PSDT_RS04505
   KEGG R02142

27. 1-(5-Phosphoribosyl)-5-amino-4-carboxyimidazole:L-aspartate ligase (ADP-forming), EC 6.3.2.6
   ATP + L-Aspartate + 5'-Phosphoribosyl-4-carboxy-5-aminoimidazole → ADP + Phosphate + H+ + SAICAR  (cytosol)
   Genes: PSDT_RS03120
   KEGG R04591

28. ADPribose ribophosphohydrolase, EC 3.6.1.-, 3.6.1.13, 3.6.1.21
   H2O + ADPribose → AMP + 2 H+ + ribose-5-phosphate  (cytosol)
   Genes: PSDT_RS00355 and PSDT_RS04730 and PSDT_RS01785
   KEGG R01054_C00117xC03736

29. ATP:deoxyadenosine 5'-phosphotransferase, EC 2.7.1.76
   ATP + Deoxyadenosine ⇌ ADP + H+ + dAMP  (cytosol)
   Genes: PSDT_RS05850
   KEGG R02089

30. ATP:dAMP phosphotransferase, EC 2.7.4.11, 2.7.4.3
   ATP + H+ + dAMP ⇌ ADP + dADP  (cytosol)
   Genes: PSDT_RS06690
   KEGG R01547

31. ATP:GTP 3'-diphosphotransferase, EC 2.7.6.5
   ATP + GTP ⇌ AMP + 2 H+ + Guanosine 5'-triphosphate,3'-diphosphate  (cytosol)
   Genes: PSDT_RS03780 or PSDT_RS03655
   KEGG R00429

32. 5'-Phosphoribosylformylglycinamide:L-glutamine amido-ligase (ADP-forming), EC 6.3.5.3
   H2O + ATP + L-Glutamine + N-Formyl-GAR → ADP + Phosphate + L-Glutamate + H+ + 5'-Phosphoribosylformylglycinamidine  (cytosol)
   Genes: PSDT_RS03115
   KEGG R04463

33. 2'-Deoxyadenosine 5'-triphosphate:oxydized-thioredoxin 2'-oxidoreductase, EC 1.17.4.2
   ATP + trdrd → H2O + dATP + trdox  (cytosol)
   Genes: PSDT_RS07105
   KEGG R02014

Genes: PSDT_RS05705, PSDT_RS02290, PSDT_RS06690, PSDT_RS03070, PSDT_RS03065, PSDT_RS04670, PSDT_RS01895, PSDT_RS07105, PSDT_RS05850, PSDT_RS06965, PSDT_RS05290, PSDT_RS02835, PSDT_RS04090, PSDT_RS03110, PSDT_RS00435, PSDT_RS03180, PSDT_RS06150, PSDT_RS03120, PSDT_RS04505, PSDT_RS04080, PSDT_RS00355, PSDT_RS04730, PSDT_RS01785, PSDT_RS03100, PSDT_RS03780, PSDT_RS03655, PSDT_RS03105, PSDT_RS05460, PSDT_RS03935, PSDT_RS03115

Subsystem: Purine metabolism